Cardiolipin Biosynthesis CL(22:5(7Z,10Z,13Z,16Z,19Z)/18:0/18:4(6Z,9Z,12Z,15Z)/18:2(9Z,12Z)) (SMP0695854)

Organism: Rattus norvegicus
Category: Metabolite Pathway / Metabolic

Summary
Cardiolipin (CL) is an important component of the inner mitochondrial membrane where it constitutes about 20% of the total lipid composition. It is essential for the optimal function of numerous enzymes that are involved in mitochondrial energy metabolism (Wikipedia). Cardiolipin biosynthesis occurs mainly in the mitochondria, but there also exists an alternative synthesis route for CDP-diacylglycerol that takes place in the endoplasmic reticulum. This second route may supplement this pathway. All membrane-localized enzymes are coloured dark green in the image. First, dihydroxyacetone phosphate (or glycerone phosphate) from glycolysis is used by the cytosolic enzyme glycerol-3-phosphate dehydrogenase [NAD(+)] to synthesize sn-glycerol 3-phosphate. Second, the mitochondrial outer membrane enzyme glycerol-3-phosphate acyltransferase esterifies an acyl-group to the sn-1 position of sn-glycerol 3-phosphate to form 1-acyl-sn-glycerol 3-phosphate (lysophosphatidic acid or LPA). Third, the enzyme 1-acyl-sn-glycerol-3-phosphate acyltransferase converts LPA into phosphatidic acid (PA or 1,2-diacyl-sn-glycerol 3-phosphate) by esterifying an acyl-group to the sn-2 position of the glycerol backbone. PA is then transferred to the inner mitochondrial membrane to continue cardiolipin synthesis. Fourth, magnesium-dependent phosphatidate cytidylyltransferase catalyzes the conversion of PA into CDP-diacylglycerol. Fifth, CDP-diacylglycerol--glycerol-3-phosphate 3-phosphatidyltransferase synthesizes phosphatidylglycerophosphate (PGP). Sixth, phosphatidylglycerophosphatase and protein-tyrosine phosphatase dephosphorylates PGP to form phosphatidylglycerol (PG). Last, cardiolipin synthase catalyzes the synthesis of cardiolipin by transferring a phosphatidyl group from a second CDP-diacylglycerol to PG. It requires a divalent metal cation cofactor.

References
PMID 15057822, PMID 22673903, PMID 15489334, PMID 15632090